Reactions with no subsystem in Ramlibacter tataouinensis (strain ATCC BAA-407 / DSM 14655 / LMG 21543 / TTB310) (part 2 of 6)
Subsystem of Path2Models BMID000000141592, a genome-scale metabolic model of Ramlibacter tataouinensis (strain ATCC BAA-407 / DSM 14655 / LMG 21543 / TTB310). It holds 806 reactions and 601 genes.

reaction | equation | compartment | EC | gene rule | PMID
MNXR62028_i | CoA + 2-methylacetoacetyl-CoA(4-) ⇌ acetyl-CoA(4-) + propanoyl-CoA | intracellular | 2.3.1.9 | MetaCyc_GHCU_592_MONOMER or MetaCyc_GHCU_1862_MONOMER or MetaCyc_GHCU_3479_MONOMER | -
MNXR63862_i | H(+) + (R)-methylmalonyl-CoA ⇌ CO(2) + propanoyl-CoA | intracellular | 4.1.1.41 | MetaCyc_GHCU_690_MONOMER or MetaCyc_GHCU_1877_MONOMER | -
MNXR62031_i | H(+) + (S)-methylmalonyl-CoA ⇌ CO(2) + propanoyl-CoA | intracellular | 4.1.1.41 | MetaCyc_GHCU_690_MONOMER or MetaCyc_GHCU_1877_MONOMER | -
MNXR62080_i | H(+) + ADP + phosphate + (S)-methylmalonyl-CoA ⇌ ATP + bicarbonate + propanoyl-CoA | intracellular | 6.4.1.3 | MetaCyc_GHCU_690_MONOMER or MetaCyc_GHCU_1877_MONOMER | -
MNXR20175_i | H(+) + a carboxylated-biotinylated [BCCP dimer] + ADP + phosphate ⇌ ATP + bicarbonate + a biotinylated [BCCP dimer] | intracellular | 6.3.4.14 | - | -
MNXR61852_i | H(+) + ADP + phosphate + malonyl-CoA ⇌ acetyl-CoA(4-) + ATP + bicarbonate | intracellular | 6.4.1.2 | MetaCyc_GHCU_690_MONOMER or MetaCyc_GHCU_1030_MONOMER or MetaCyc_GHCU_1587_MONOMER or MetaCyc_GHCU_1877_MONOMER | -
MNXR1067_i: R07641 | 2 H(+) + carbamoyl phosphate(2-) + 2 ADP + phosphate ⇌ NH4(+) + 2 ATP + bicarbonate | intracellular | 6.3.4.16, 6.3.5.5 | MetaCyc_GHCU_1810_MONOMER or MetaCyc_GHCU_1811_MONOMER | -
MNXR62331_i | H(+) + NADH(2-) + bicarbonate + propanoyl-CoA ⇌ CoA + H2O + NAD(+) + (S)-methylmalonate semialdehyde | intracellular | 1.2.1.27 | MetaCyc_GHCU_310_MONOMER | -
RXN-14056 | (R)-methylmalonate-semialdehyde ⇌ (S)-methylmalonate semialdehyde | intracellular | - | - | -
MNXR22918_i | H(+) + NADH(2-) + an [apo BCAA dehydrogenase E2 protein] N6-lipoyl-L-lysine ⇌ an [apo BCAA dehydrogenase E2 protein] N6-dihydrolipoyl-L-lysine + NAD(+) | intracellular | 1.8.1.4 | MetaCyc_GHCU_1082_MONOMER or MetaCyc_GHCU_1083_MONOMER or MetaCyc_GHCU_1085_MONOMER or MetaCyc_GHCU_1935_MONOMER | -
MNXR37192_i | 2-methylbutanoyl-CoA + an [apo BCAA dehydrogenase E2 protein] N6-dihydrolipoyl-L-lysine ⇌ [lipoamide acyltransferase] N6-S-[2-methylbutanoyl]dihydrolipoyl-L-lysine + CoA | intracellular | 2.3.1.168 | - | -
MNXR20554_i | (S)-3-methyl-2-oxovalerate + an [apo BCAA dehydrogenase E2 protein] N6-lipoyl-L-lysine ⇌ [lipoamide acyltransferase] N6-S-[2-methylbutanoyl]dihydrolipoyl-L-lysine + CO(2) | intracellular | 1.2.4.4 | - | -
MNXR37316_i | a 3-oxo-cis-Δ9-hexadecenoyl-[acp] + CO(2) + holo-[acyl-carrier protein] ⇌ a cis-Δ7-tetradecenoyl-[acp] + a malonyl-[acp] | intracellular | 2.3.1.41 | - | -
MNXR20967_i | H(+) + a trans-Δ3-cis-Δ7-tetradecenoyl-[acp] + NADPH ⇌ a cis-Δ7-tetradecenoyl-[acp] + NADP(+) | intracellular | 1.3.1.10 | MetaCyc_GHCU_2007_MONOMER | -
MNXR9020_i: benzoyl-CoA,NADPH:oxygen oxidoreductase (2,3-hydroxylating) | H(+) + benzoyl-CoA + dioxygen + NADPH ⇌ 2,3-dihydroxy-2,3-dihydrobenzoyl-CoA(4-) + NADP(+) | intracellular | 1.14.12.21 | MetaCyc_GHCU_2294_MONOMER | -
MNXR37353_i | H(+) + H2O + 2,3-dihydroxy-2,3-dihydrobenzoyl-CoA(4-) ⇌ formate + 3,4-dehydroadipyl-CoA semialdehyde | intracellular | 4.1.2.44 | MetaCyc_GHCU_2295_MONOMER | -
MNXR62274_i | H2O + NADP(+) + 3,4-dehydroadipyl-CoA semialdehyde ⇌ 2 H(+) + NADPH + cis-3,4-dehydroadipyl-CoA | intracellular | 1.2.1.77 | - | -
MNXR63202_i | 2 H(+) + 2,3-didehydroadipoyl-CoA ⇌ cis-3,4-dehydroadipyl-CoA | intracellular | - | - | -
MNXR37029_i | H2O + N-formylkynurenine ⇌ 3 H(+) + L-kynurenine zwitterion + formate | intracellular | 3.5.1.9 | MetaCyc_GHCU_2865_MONOMER | -
MNXR63351_i | 2 H(+) + H2O + dioxygen + 4-Imidazolone-5-propanoate ⇌ NH4(+) + formate + 4-oxoglutaramate | intracellular | - | - | -
MNXR22864_i | H2O + formyl-isoglutamine ⇌ formate + L-isoglutamine | intracellular | - | - | -
MNXR2552_i: glycinamide ribonucleotide transformylase | H(+) + N(2)-formyl-N(1)-(5-phospho-D-ribosyl)glycinamide(2-) + ADP + phosphate ⇌ ATP + formate + N(1)-(5-phospho-D-ribosyl)glycinamide(1-) | intracellular | 2.1.2.- | MetaCyc_GHCU_3258_MONOMER | -
MNXR2834_i: GTP 7,8-8,9-dihydrolase | H2O + GTP ⇌ H(+) + formate + 7,8-dihydroneopterin 3'-triphosphate(4-) | intracellular | 3.5.4.16 | MetaCyc_GHCU_3190_MONOMER | -
MNXR22038_i | H(+) + a reduced hydrogenase 3 + CO(2) ⇌ an oxidized hydrogenase 3 + formate | intracellular | - | MetaCyc_GHCU_3129_MONOMER or MetaCyc_GHCU_3131_MONOMER or MetaCyc_GHCU_3133_MONOMER or MetaCyc_GHCU_3134_MONOMER or MetaCyc_GHCU_3142_MONOMER | -
MNXR62576_i | 2 H(+) + a reduced hydrogenase 3 ⇌ an oxidized hydrogenase 3 + H2 | intracellular | - | MetaCyc_GHCU_350_MONOMER | -
MNXR63898_i | 2 H(+) + H2 + a menaquinone ⇌ 2 H(+) + a menaquinol | intracellular | 1.12.99.6 | MetaCyc_GHCU_350_MONOMER | -
MNXR52112_i | succinate(2-) + a menaquinone ⇌ a menaquinol + fumarate(2-) | intracellular | 1.3.5.4 | MetaCyc_GHCU_2884_MONOMER | -
MNXR52452_i | a menaquinol + oxaloacetate ⇌ a menaquinone + (S)-malate | intracellular | 1.1.5.4 | - | -
MNXR52141_i | S-adenosyl-L-homocysteine + a menaquinone ⇌ a demethylmenaquinone + S-adenosyl-L-methionine | intracellular | 2.1.1.-, 2.1.1.163 | MetaCyc_GHCU_3012_MONOMER | -
MNXR23710_i | H(+) + S-adenosyl-L-homocysteine + menaquinol-6 ⇌ S-adenosyl-L-methionine + demethylmenaquinol-6 | intracellular | 2.1.1.163 | MetaCyc_GHCU_3012_MONOMER | -
MNXR23773_i | H(+) + menaquinol-10 + S-adenosyl-L-homocysteine ⇌ S-adenosyl-L-methionine + demethylmenaquinol-10 | intracellular | 2.1.1.163 | MetaCyc_GHCU_3012_MONOMER | -
MNXR19362_i: S-Adenosyl-L-methionine:unsaturated-phospholipid methyltransferase (cyclizing) | H(+) + S-adenosyl-L-homocysteine + a phospholipid cyclopropane fatty acid ⇌ a phospholipid olefinic fatty acid + S-adenosyl-L-methionine | intracellular | 2.1.1.79 | MetaCyc_GHCU_501_MONOMER or MetaCyc_GHCU_2620_MONOMER or MetaCyc_GHCU_3596_MONOMER or MetaCyc_GHCU_3820_MONOMER | -
MNXR62488_i | H(+) + menaquinol-7 + S-adenosyl-L-homocysteine ⇌ S-adenosyl-L-methionine + demethylmenaquinol-7 | intracellular | 2.1.1.163 | MetaCyc_GHCU_3012_MONOMER | -
MNXR63708_i | H(+) + all-trans-Heptaprenyl diphosphate + 1,4-dihydroxy-2-naphthoate ⇌ diphosphate(3-) + CO(2) + demethylmenaquinol-7 | intracellular | 2.5.1.74 | - | -
RXN3O-1803 | a palmitoyl-[acp] + a malonyl-[acp] ⇌ a 3-oxo-stearoyl-[acp] + CO(2) + holo-[acyl-carrier protein] | intracellular | - | - | -
MNXR23932_i | H(+) + a 3-oxo-stearoyl-[acp] + NADPH ⇌ a (R)-3-hydroxystearoyl-[acp] + NADP(+) | intracellular | 1.1.1.100 | MetaCyc_GHCU_270_MONOMER or MetaCyc_GHCU_511_MONOMER or MetaCyc_GHCU_753_MONOMER or MetaCyc_GHCU_937_MONOMER or MetaCyc_GHCU_1518_MONOMER or MetaCyc_GHCU_1770_MONOMER or MetaCyc_GHCU_2155_MONOMER or MetaCyc_GHCU_2336_MONOMER or MetaCyc_GHCU_2926_MONOMER | -
MNXR3146_i | H(+) + (S)-2-hydroxy-2-ethyl-3-oxobutanoate + NADPH ⇌ (2R,3R)-2,3-dihydroxy-3-methylpentanoate + NADP(+) | intracellular | 1.1.1.86 | MetaCyc_GHCU_2360_MONOMER | -
MNXR2525_i | H(+) + beta-D-galactose + NADPH ⇌ galactitol + NADP(+) | intracellular | 1.1.1.21 | MetaCyc_GHCU_2045_MONOMER or MetaCyc_GHCU_3859_MONOMER | -
MNXR59407_i: Alditol:NADP+ 1-oxidoreductase | H(+) + NADPH + an aldose ⇌ NADP(+) + polyol | intracellular | 1.1.1.21 | MetaCyc_GHCU_2045_MONOMER or MetaCyc_GHCU_3859_MONOMER | -
MNXR61626_i | H(+) + NADPH + acetoacetyl-CoA ⇌ (S)-3-hydroxybutanoyl-CoA(4-) + NADP(+) | intracellular | 1.1.1.157 | MetaCyc_GHCU_2265_MONOMER | -
MNXR62429_i | H(+) + NADH(2-) + acetoacetyl-CoA ⇌ (S)-3-hydroxybutanoyl-CoA(4-) + NAD(+) | intracellular | 1.1.1.35 | MetaCyc_GHCU_2535_MONOMER | -
MNXR23378_i | H(+) + NADH(2-) + a [glycine-cleavage complex H protein] N6-lipoyl-L-lysine ⇌ a [glycine-cleavage complex H protein] N6-dihydrolipoyl-L-lysine + NAD(+) | intracellular | 1.8.1.4 | MetaCyc_GHCU_1085_MONOMER or MetaCyc_GHCU_1935_MONOMER | -
MNXR20390_i | a [glycine-cleavage complex H protein] N6-aminomethyldihydrolipoyl-L-lysine + (6S)-5,6,7,8-tetrahydrofolate ⇌ a [glycine-cleavage complex H protein] N6-dihydrolipoyl-L-lysine + NH4(+) + (6R)-5,10-methylenetetrahydrofolate | intracellular | 2.1.2.10 | - | -
MNXR18591_i: R09093 | (6R)-5,10-methylenetetrahydrofolate + H2O ⇌ formaldehyde + (6S)-5,6,7,8-tetrahydrofolate | intracellular | - | - | -
MNXR4427_i: methanol:hydrogen-peroxide oxidoreductase | 2 H2O + formaldehyde ⇌ methanol + hydrogen peroxide | intracellular | 1.11.1.21, 1.11.1.6, 1.11.1.7 | Rta_06380 or Rta_20230 or Rta_33070 or Rta_35880 or Rta_04130 | -
MNXR21002_i | H(+) + methanol + indole-3-acetate ⇌ methyl indole-3-acetate + H2O | intracellular | 3.1.1.1 | MetaCyc_GHCU_2834_MONOMER | -
MNXR24752_i | H(+) + methanol + salicylate ⇌ methyl salicylate + H2O | intracellular | 3.1.1.1 | MetaCyc_GHCU_2834_MONOMER | -
MNXR62209_i | H2O + methyl (-)-jasmonate ⇌ H(+) + methanol + jasmonate | intracellular | 3.1.1.1 | MetaCyc_GHCU_2834_MONOMER | -
MNXR62022_i | methanol + peptidyl-glutamate ⇌ a protein-L-glutamate--O5-methyl-ester + H2O | intracellular | 3.1.1.61 | MetaCyc_GHCU_453_MONOMER | -
MNXR6753_i: Bromochloromethane halidohydrolase | H2O + bromochloromethane ⇌ 2 H(+) + Cl(-) + formaldehyde + bromide | intracellular | 3.8.1.1 | MetaCyc_GHCU_257_MONOMER or MetaCyc_GHCU_2033_MONOMER | -
MNXR20884_i | H(+) + 2-oxo-2H-pyran-4,6-dicarboxylate + Cl(-) ⇌ 6-chloro-2-hydroxy-4-carboxymuconate-6-semialdehyde | intracellular | - | - | -
MNXR20883_i | H(+) + 6-chloro-2-hydroxy-4-carboxymuconate-6-semialdehyde ⇌ dioxygen + 5-chloroprotocatechuate | intracellular | 1.13.11.8 | MetaCyc_GHCU_2544_MONOMER or MetaCyc_GHCU_2545_MONOMER | -
MNXR4244_i: L-phenylalanine,tetrahydrobiopterin:oxygen oxidoreductase(4-hydroxylating) | 5,6,7,8-tetrahydrobiopterin + dioxygen + L-phenylalanine ⇌ 4a-hydroxytetrahydrobiopterin + L-tyrosine zwitterion | intracellular | 1.14.16.1 | MetaCyc_GHCU_573_MONOMER | -
MNXR37809_i | 2 H(+) + dioxygen + L-tryptophan zwitterion ⇌ N-formylkynurenine | intracellular | 1.13.11.11, 1.13.11.52 | MetaCyc_GHCU_2867_MONOMER | -
MNXR61914_i | 2 H2O + 4 ferricytochrome c ⇌ 4 a reduced c-type cytochrome + dioxygen | intracellular | 1.9.3.1 | MetaCyc_GHCU_650_MONOMER or MetaCyc_GHCU_651_MONOMER or MetaCyc_GHCU_3467_MONOMER | -
MNXR61976_i | H2O + 2 ferricytochrome c + hydroxylamine ⇌ 5 H(+) + nitrite + 2 a reduced c-type cytochrome | intracellular | 1.7.2.- | - | -
MNXR63084_i | a reduced c-type cytochrome + an oxidized cytochrome c554 ⇌ a reduced cytochrome c554 + ferricytochrome c | intracellular | - | - | -
MNXR61449_i | 2 a reduced c-type cytochrome + L-glutamine residue ⇌ an ubiquinol + 2 ferricytochrome c | intracellular | 1.10.2.2 | MetaCyc_GHCU_870_MONOMER | -
MNXR62271_i | ethanol + L-glutamine residue ⇌ an ubiquinol + acetaldehyde | intracellular | 1.1.5.5 | MetaCyc_GHCU_2454_MONOMER or MetaCyc_GHCU_2845_MONOMER | -
MNXR63948_i | (S)-dihydroorotate + L-glutamine residue ⇌ an ubiquinol + orotate | intracellular | 1.3.5.2, 1.3.99.11 | MetaCyc_GHCU_1914_MONOMER | -
MNXR62394_i | H2O + pyruvate + L-glutamine residue ⇌ CO(2) + an ubiquinol + acetate | intracellular | 1.2.5.1 | MetaCyc_GHCU_534_MONOMER or MetaCyc_GHCU_2766_MONOMER | -
MNXR61961_i | beta-D-glucose + L-glutamine residue ⇌ an ubiquinol + D-glucono-1,5-lactone | intracellular | 1.1.5.2 | - | -
MNXR62587_i | 5 H(+) + 2 H2O + 2 L-glutamine residue ⇌ 5 H(+) + 2 an ubiquinol + dioxygen | intracellular | 1.10.3.10, 1.10.3.11 | MetaCyc_GHCU_2582_MONOMER or MetaCyc_GHCU_2583_MONOMER | -
MNXR63906_i | 4 H(+) + 2 H2O + 2 L-glutamine residue ⇌ 4 H(+) + 2 an ubiquinol + dioxygen | intracellular | 1.10.3.- | MetaCyc_GHCU_2582_MONOMER | -
MNXR63912_i | H(+) + NADH(2-) + L-glutamine residue ⇌ an ubiquinol + NAD(+) | intracellular | 1.6.5.3, 1.6.5.9 | MetaCyc_GHCU_413_MONOMER or MetaCyc_GHCU_1230_MONOMER | -
MNXR62045_i | 5 H(+) + NADH(2-) + L-glutamine residue ⇌ 4 H(+) + an ubiquinol + NAD(+) | intracellular | 1.6.5.3 | MetaCyc_GHCU_413_MONOMER or MetaCyc_GHCU_638_MONOMER or MetaCyc_GHCU_1230_MONOMER | -
MNXR63900_i | L-glutamine residue + sn-glycerol 3-phosphate(2-) ⇌ an ubiquinol + glycerone phosphate | intracellular | 1.1.5.3 | MetaCyc_GHCU_467_MONOMER or MetaCyc_GHCU_3723_MONOMER | -
MNXR64189_i | succinate(2-) + L-glutamine residue ⇌ an ubiquinol + fumarate(2-) | intracellular | 1.3.5.1 | MetaCyc_GHCU_1896_MONOMER or MetaCyc_GHCU_2595_MONOMER or MetaCyc_GHCU_2882_MONOMER or MetaCyc_GHCU_2884_MONOMER or MetaCyc_GHCU_2885_MONOMER | -
MNXR55084_i | H(+) + succinate(2-) + Iminoaspartate ⇌ L-aspartate(1-) + fumarate(2-) | intracellular | 1.4.3.-, 1.4.3.16 | MetaCyc_GHCU_3150_MONOMER | -
MNXR20684_i | H(+) + 2 H2O + hydrogen peroxide + quinolinate(2-) + phosphate ⇌ dioxygen + L-aspartate(1-) + glycerone phosphate | intracellular | - | MetaCyc_GHCU_3152_MONOMER | -
MNXR20784_i | H(+) + canavaninosuccinate + diphosphate(3-) + AMP ⇌ O-ureidohomoserine + ATP + L-aspartate(1-) | intracellular | 6.3.4.5 | MetaCyc_GHCU_1094_MONOMER | -
MNXR23556_i | carbamoyl phosphate(2-) + L-canaline ⇌ O-ureidohomoserine + phosphate | intracellular | 2.1.3.- | MetaCyc_GHCU_2863_MONOMER | -
MNXR55516_i | Ubiquinone-8 + sn-glycerol 3-phosphate(2-) ⇌ ubiquinol-8 + glycerone phosphate | intracellular | 1.1.5.3, 1.1.99.5 | MetaCyc_GHCU_467_MONOMER | -
MNXR49865_i | glycerone phosphate + an electron-transfer-related quinol ⇌ an electron-transfer-related quinone + sn-glycerol 3-phosphate(2-) | intracellular | 1.1.5.3 | MetaCyc_GHCU_467_MONOMER | -
MNXR49244_i | pyruvate + an electron-transfer-related quinol ⇌ an electron-transfer-related quinone + (R)-lactate | intracellular | 1.1.5.- | MetaCyc_GHCU_87_MONOMER or MetaCyc_GHCU_1495_MONOMER | -
MNXR49238_i | NH4(+) + pyruvate + an electron-transfer-related quinol ⇌ D-alanine zwitterion + H2O + an electron-transfer-related quinone | intracellular | 1.4.5.- | - | -
MNXR62325_i | H2O + an electron-transfer-related quinone + a D-amino acid ⇌ NH4(+) + a 2-oxocarboxylate + an electron-transfer-related quinol | intracellular | 1.4.5.1 | MetaCyc_GHCU_123_MONOMER or MetaCyc_GHCU_1792_MONOMER | -
MNXR49847_i | H(+) + an electron-transfer-related quinone + NADPH ⇌ NADP(+) + an electron-transfer-related quinol | intracellular | 1.6.5.10 | MetaCyc_GHCU_622_MONOMER | -
MNXR63284_i | H(+) + NADPH + acetoacetyl-CoA ⇌ (R)-3-hydroxybutanoyl-CoA(4-) + NADP(+) | intracellular | 1.1.1.36 | MetaCyc_GHCU_2265_MONOMER | -
MNXR63991_i | CoA + a poly-β-hydroxybutyrate ⇌ (R)-3-hydroxybutanoyl-CoA(4-) + a poly-β-hydroxybutyrate | intracellular | 2.3.1.- | MetaCyc_GHCU_1861_MONOMER | -
MNXR61633_i | (R)-3-hydroxybutanoate + a poly-β-hydroxybutyrate ⇌ H2O + a poly-β-hydroxybutyrate | intracellular | 3.1.1.75 | MetaCyc_GHCU_1609_MONOMER | -
MNXR8605_i: S-(hydroxymethyl)glutathione:NADP+ oxidoreductase | H(+) + NADPH + S-formylglutathionate(1-) ⇌ S-(hydroxymethyl)glutathione(1-) + NADP(+) | intracellular | 1.1.1.284 | MetaCyc_GHCU_105_MONOMER or MetaCyc_GHCU_444_MONOMER | -
MNXR5632_i | H(+) + oxalatosuccinate(3-) + NADPH ⇌ D-threo-isocitrate(3-) + NADP(+) | intracellular | 1.1.1.-, 1.1.1.42 | MetaCyc_GHCU_2246_MONOMER | -
MNXR3074_i | D-threo-isocitrate(3-) ⇌ succinate(2-) + glyoxylate | intracellular | 4.1.3.1 | MetaCyc_GHCU_2433_MONOMER | -
MNXR62931_i | H(+) + 2-iminoacetate + H2O ⇌ NH4(+) + glyoxylate | intracellular | 1.4.3.19 | - | -
MNXR22522_i | 2 H2O + acetyl-CoA(4-) ⇌ 5 H(+) + CoA + glyoxylate | intracellular | - | - | -
MNXR21397_i | H(+) + diphosphate(3-) + N-acetylmuramoyl-L-alanyl-D-isoglutaminyl-N-(β-D-asparaginyl)-L-lysyl-D-alanyl-D-alanine-diphosphoundecaprenyl-N-acetylglucosamine + AMP ⇌ N-acetylmuramoyl-L-alanyl-D-isoglutaminyl-N-(β-D-asparatyl)-L-lysyl-D-alanyl-D-alanine-diphosphoundecaprenyl-N-acetylglucosamine + NH4(+) + ATP | intracellular | 6.3.1.- | MetaCyc_GHCU_3515_MONOMER | -
MNXR24226_i | H(+) + NH4(+) ⇌ NH4(+) | intracellular | - | - | -
MNXR16285_i: N-carbamoyl-L-amino acid amidohydrolase | CO(2) + NH4(+) + an L-amino acid ⇌ N-carbamoyl-L-amino acid + H2O | intracellular | 3.5.1.87 | MetaCyc_GHCU_3352_MONOMER | -
MNXR37222_i | 4 H(+) + H2O + 4 porphobilinogen(1-) ⇌ 4 H(+) + 4 NH4(+) + hydroxymethylbilane | intracellular | 2.5.1.61 | MetaCyc_GHCU_2942_MONOMER | -
MNXR32575_i | H2O + uroporphyrinogen III(8-) ⇌ hydroxymethylbilane | intracellular | 4.2.1.75 | - | -
MNXR24109_i | H2O + [tRNAArg2]-adenosine34 ⇌ NH4(+) + [tRNAArg2]-inosine34 | intracellular | 3.5.4.- | MetaCyc_GHCU_2033_MONOMER | -
MNXR61631_i | 3-oxoadipate + succinyl-CoA ⇌ 3-oxoadipyl-CoA(5-) + succinate(2-) | intracellular | 2.8.3.6 | MetaCyc_GHCU_3480_MONOMER or MetaCyc_GHCU_3481_MONOMER | -
MNXR63213_i | CoA + 3-oxoadipyl-CoA(5-) ⇌ acetyl-CoA(4-) + succinyl-CoA | intracellular | 2.3.1.174 | MetaCyc_GHCU_3479_MONOMER | -
MNXR61625_i | CoA + 2-oxoglutarate + NAD(+) ⇌ NADH(2-) + CO(2) + succinyl-CoA | intracellular | - | MetaCyc_GHCU_1933_MONOMER | -
MNXR62144_i | succinate(2-) + 4-methyl-3-oxoadipyl-CoA ⇌ 4-methyl-3-oxoadipate + succinyl-CoA | intracellular | 2.8.3.6 | MetaCyc_GHCU_3480_MONOMER or MetaCyc_GHCU_3481_MONOMER | -
MNXR61980_i | CoA + O-succinyl-L-homoserinate(1-) ⇌ L-homoserine zwitterion + succinyl-CoA | intracellular | 2.3.1.46 | - | -
MNXR62056_i | succinate(2-) + oxalyl-CoA(5-) ⇌ oxalate(2-) + succinyl-CoA | intracellular | 2.8.3.2 | - | -
MNXR62033_i | (R)-methylmalonyl-CoA ⇌ succinyl-CoA | intracellular | 5.4.99.2 | MetaCyc_GHCU_1043_MONOMER or MetaCyc_GHCU_1875_MONOMER | -
MNXR64196_i | H2O + (S)-2,3,4,5-tetrahydrodipicolinate(2-) + succinyl-CoA ⇌ CoA + L-2-succinylamino-6-oxoheptanedioate(3-) | intracellular | 2.3.1.117 | MetaCyc_GHCU_2157_MONOMER | -
MNXR64187_i | ADP + phosphate + succinyl-CoA ⇌ CoA + succinate(2-) + ATP | intracellular | 6.2.1.5 | MetaCyc_GHCU_3842_MONOMER or MetaCyc_GHCU_3843_MONOMER | -
MNXR19210_i | CO(2) + (R)-carnitine + succinate(2-) ⇌ 2-oxoglutarate + dioxygen + 4-(trimethylammonio)butanoate | intracellular | 1.14.11.1 | MetaCyc_GHCU_2224_MONOMER | -
MNXR3069_i | D-threo-isocitrate(3-) + NADP(+) ⇌ CO(2) + 2-oxoglutarate + NADPH | intracellular | 1.1.1.42 | MetaCyc_GHCU_2246_MONOMER | -
MNXR3068_i | D-threo-isocitrate(3-) + NAD(+) ⇌ NADH(2-) + CO(2) + 2-oxoglutarate | intracellular | 1.1.1.286, 1.1.1.41 | MetaCyc_GHCU_2246_MONOMER | -
MNXR37885_i | CO(2) + a 3-oxo-palmitoyl-[acp] + holo-[acyl-carrier protein] ⇌ a myristoyl-[acp] + a malonyl-[acp] | intracellular | 2.3.1.41 | - | -
MNXR37202_i | (KDO)2-(palmitoleoyl-myristoyl)-lipid A + holo-[acyl-carrier protein] ⇌ a myristoyl-[acp] + (KDO)2-(palmitoleoyl)-lipid IVA | intracellular | 2.3.1.- | - | -
MNXR37201_i | holo-[acyl-carrier protein] + Kdo2-lipid A(6-) ⇌ (KDO)2-(lauroyl)-lipid IVA + a myristoyl-[acp] | intracellular | 2.3.1.- | - | -
MNXR23953_i | H(+) + NADH(2-) + a trans tetradec-2-enoyl-[acp] ⇌ a myristoyl-[acp] + NAD(+) | intracellular | 1.3.1.9 | - | -
MNXR23880_i | H(+) + NADPH + a trans tetradec-2-enoyl-[acp] ⇌ NADP(+) + a myristoyl-[acp] | intracellular | 1.3.1.39 | MetaCyc_GHCU_2007_MONOMER | -
MNXR57197_i: tetrachlorophenol,NADPH:oxygen oxidoreductase (hydroxylating) | H2O + NADP(+) + Tetrachlorohydroquinone ⇌ H(+) + 2,3,5,6-tetrachlorophenol + dioxygen + NADPH | intracellular | 1.14.13.50 | MetaCyc_GHCU_179_MONOMER or MetaCyc_GHCU_3216_MONOMER | -
MNXR22215_i | 2 Fe(2+) + 2 dioxygen ⇌ 2 Fe(3+) + 2 superoxide | intracellular | - | - | -
MNXR24786_i | 6 H(+) + 4 Fe(2+) + glutathione + HSO(3)(-) ⇌ H(+) + 4 Fe(3+) + 3 H2O + S-sulfanylglutathionate(1-) | intracellular | - | - | -
MNXR24790_i | elemental sulfur + glutathione ⇌ S-sulfanylglutathionate(1-) | intracellular | - | - | -
MNXR23095_i | glutathione + intracellular S0 ⇌ S-sulfanylglutathionate(1-) | intracellular | - | - | -
MNXR37333_i | 2 H(+) + 2 S-sulfanylglutathionate(1-) ⇌ bisorganyltrisulfane + hydrogen sulfide | intracellular | - | - | -
MNXR9325_i: S-sulfanylglutathione:oxygen oxidoreductase | H2O + S-sulfanylglutathionate(1-) + dioxygen ⇌ H(+) + glutathione + HSO(3)(-) | intracellular | 1.13.11.18 | - | -
MNXR59599_i: S-(2-Hydroxyacyl)glutathione hydrolase | H2O + S-(2-hydroxyacyl)glutathione ⇌ glutathione + 2-hydroxy carboxylate | intracellular | 3.1.2.6 | MetaCyc_GHCU_2389_MONOMER | -
MNXR23659_i | hypoglycin A + glutathione ⇌ hypoglycin B + L-cysteinylglycine | intracellular | 2.3.2.2 | MetaCyc_GHCU_474_MONOMER | -
MNXR63158_i | glutathione + 4-hydroxynon-2-enal ⇌ 4-hydroxy-2-nonenal-glutathione conjugate | intracellular | 2.5.1.18 | MetaCyc_GHCU_65_MONOMER or MetaCyc_GHCU_248_MONOMER or MetaCyc_GHCU_323_MONOMER or MetaCyc_GHCU_556_MONOMER or MetaCyc_GHCU_766_MONOMER or MetaCyc_GHCU_1754_MONOMER or MetaCyc_GHCU_2211_MONOMER or MetaCyc_GHCU_2271_MONOMER or MetaCyc_GHCU_3825_MONOMER or MetaCyc_GHCU_3850_MONOMER | -
MNXR63159_i | H2O + 4-hydroxy-2-nonenal-glutathione conjugate ⇌ L-glutamate + 4-hydroxy-2-nonenal-[Cys-Gly] conjugate | intracellular | 3.4.19.9 | - | -
MNXR35949_i | H2O + a glutathione-toxin conjugate ⇌ a [Cys-Gly]-S-conjugate + L-glutamate | intracellular | 3.4.19.9 | MetaCyc_GHCU_1719_MONOMER or MetaCyc_GHCU_2085_MONOMER or MetaCyc_GHCU_2536_MONOMER | -
MNXR37935_i | a 5,10-methylene-tetrahydrofolate + ATP + L-glutamate ⇌ a 5,10-methylene-tetrahydrofolate + ADP + phosphate | intracellular | 6.3.2.17 | MetaCyc_GHCU_1100_MONOMER | -
MNXR37110_i | ATP + an N10-formyl-tetrahydrofolate + L-glutamate ⇌ ADP + an N10-formyl-tetrahydrofolate + phosphate | intracellular | 6.3.2.17 | MetaCyc_GHCU_1100_MONOMER | -
MNXR22733_i | 5,10-methenyl-tetrahydropteroyl-[γ-Glu](n) + H2O ⇌ an N10-formyl-tetrahydrofolate | intracellular | 3.5.4.9 | MetaCyc_GHCU_1918_MONOMER | -
MNXR37108_i | a tetrahydrofolate-glutamate + ATP + L-glutamate ⇌ a tetrahydrofolate-glutamate + ADP + phosphate | intracellular | 6.3.2.17 | MetaCyc_GHCU_1100_MONOMER | -
MNXR63614_i | 2 H2O + 2 ATP + 2 L-glutamine zwitterion + cobyrinate ⇌ 3 H(+) + 2 ADP + 2 L-glutamate + 2 phosphate + cob(II)yrinic acid a,c diamide(4-) | intracellular | 6.3.5.11 | MetaCyc_GHCU_1689_MONOMER | -
MNXR62101_i | 3 H(+) + flavin mononucleotide + 2 cob(I)yrinate a,c-diamide ⇌ FMNH2 + 2 cob(II)yrinic acid a,c diamide(4-) | intracellular | 1.16.8.1 | - | -
MNXR23444_i | H(+) + NADH(2-) + FMNH2 + dioxygen ⇌ 5,6-dimethylbenzimidazole + D-erythrose 4-phosphate(2-) + unknown + NAD(+) | intracellular | 1.14.99.40 | - | -
MNXR61473_i | H(+) + NADH(2-) + a [lipoyl-carrier protein] N6-lipoyl-L-lysine ⇌ a [lipoyl-carrier protein] N6-dihydrolipoyl-L-lysine + NAD(+) | intracellular | 1.8.1.4 | MetaCyc_GHCU_1085_MONOMER or MetaCyc_GHCU_1924_MONOMER or MetaCyc_GHCU_1935_MONOMER | -
MNXR55548_i: Dihydrolipoamide:NAD+ oxidoreductase | H(+) + NADH(2-) + lipoamide ⇌ (R)-dihydrolipoamide + NAD(+) | intracellular | 1.8.1.4 | MetaCyc_GHCU_1085_MONOMER or MetaCyc_GHCU_1924_MONOMER or MetaCyc_GHCU_1935_MONOMER | -
MNXR20704_i | H2O + octanal + NAD(+) ⇌ 2 H(+) + NADH(2-) + octanoate | intracellular | 1.2.1.3 | MetaCyc_GHCU_2375_MONOMER | -
MNXR22349_i | NADH(2-) + H2O ⇌ (6R)-6beta-hydroxy-1,4,5,6-tetrahydronicotinamide adenine dinucleotide | intracellular | - | - | -
MNXR22348_i | NADH(2-) + H2O ⇌ (6S)-6beta-hydroxy-1,4,5,6-tetrahydronicotinamide adenine dinucleotide | intracellular | - | - | -
MNXR9390_i: beta-carotene,NADH:oxygen oxidoreductase (3,3'-hydroxylating) | 2 H2O + zeaxanthin + 2 NAD(+) ⇌ 2 H(+) + 2 NADH(2-) + 2 dioxygen + all-trans-beta-carotene | intracellular | 1.14.13.129 | MetaCyc_GHCU_796_MONOMER | -
MNXR61443_i | H(+) + NADH(2-) + 2-methylacetoacetyl-CoA(4-) ⇌ 2-methyl-3-hydroxybutyryl-CoA + NAD(+) | intracellular | 1.1.1.178 | MetaCyc_GHCU_2535_MONOMER | -
MNXR64201_i | H2O + 2-methylbut-2-enoyl-CoA ⇌ 2-methyl-3-hydroxybutyryl-CoA | intracellular | 4.2.1.17 | MetaCyc_GHCU_596_MONOMER or MetaCyc_GHCU_688_MONOMER or MetaCyc_GHCU_944_MONOMER or MetaCyc_GHCU_947_MONOMER or MetaCyc_GHCU_952_MONOMER or MetaCyc_GHCU_1451_MONOMER or MetaCyc_GHCU_1680_MONOMER or MetaCyc_GHCU_1867_MONOMER or MetaCyc_GHCU_2020_MONOMER or MetaCyc_GHCU_2266_MONOMER or MetaCyc_GHCU_2295_MONOMER or MetaCyc_GHCU_2568_MONOMER or MetaCyc_GHCU_3528_MONOMER or MetaCyc_GHCU_3529_MONOMER or MetaCyc_GHCU_3746_MONOMER | -
MNXR26379_i | 2 H(+) + NADH(2-) + urate ⇌ 9H-xanthine + H2O + NAD(+) | intracellular | 1.17.1.4 | MetaCyc_GHCU_26_MONOMER or MetaCyc_GHCU_380_MONOMER or MetaCyc_GHCU_3324_MONOMER or MetaCyc_GHCU_3325_MONOMER | -
MNXR32040_i: (S)-3-methyl-2-oxopentanoate:NAD+ 2-oxidoreductase (CoA-methylbutanoylating) | CoA + (S)-3-methyl-2-oxovalerate + NAD(+) ⇌ NADH(2-) + CO(2) + 2-methylbutanoyl-CoA | intracellular | 1.2.1.-, 1.2.1.25 | MetaCyc_GHCU_1083_MONOMER | -
MNXR37884_i | CO(2) + a 3-oxo-myristoyl-[acp] + holo-[acyl-carrier protein] ⇌ a dodecanoyl-[acp] + a malonyl-[acp] | intracellular | 2.3.1.41 | - | -
MNXR37883_i | CO(2) + a 3-oxo-dodecanoyl-[acp] + holo-[acyl-carrier protein] ⇌ a decanoyl-[acp] + a malonyl-[acp] | intracellular | 2.3.1.41 | - | -
MNXR23951_i | H(+) + NADH(2-) + a trans-Δ2-decenoyl-[acp] ⇌ a decanoyl-[acp] + NAD(+) | intracellular | 1.3.1.9 | - | -
MNXR23872_i | H(+) + NADPH + a trans-Δ2-decenoyl-[acp] ⇌ NADP(+) + a decanoyl-[acp] | intracellular | 1.3.1.39 | - | -
MNXR24381_i | a (1'-hydroxy-3',5'-dioxo-2'-(3''-oxobutanoyl)cyclohexyl)-3,5-dioxohexanethioate-[PKS-acp] + NADPH ⇌ a (1',5'-dihydroxy-3'-oxo-2'-(3''-oxobutanoyl)cyclohexyl)-3,5-dioxohexanethioate-[PKS-acp] + NADP(+) | intracellular | 1.3.1.- | MetaCyc_GHCU_2542_MONOMER | -
MNXR56584_i | L-gulonate + NADP(+) ⇌ H(+) + NADPH + D-glucuronate | intracellular | 1.1.1.19 | MetaCyc_GHCU_2045_MONOMER or MetaCyc_GHCU_3859_MONOMER | -
MNXR61965_i | keto-D-fructuronate ⇌ D-glucuronate | intracellular | 5.3.1.12 | - | -
MNXR14636_i: primary_alcohol:NADP+ oxidoreductase | H(+) + aldehyde + NADPH ⇌ NADP(+) + a primary alcohol | intracellular | 1.1.1.2, 1.1.1.71 | MetaCyc_GHCU_2045_MONOMER or MetaCyc_GHCU_2454_MONOMER or MetaCyc_GHCU_2845_MONOMER or MetaCyc_GHCU_3859_MONOMER or MetaCyc_GHCU_256_MONOMER | -
MNXR59196_i: Glycerophosphodiester glycerophosphohydrolase | H2O + glycerol 1-phosphodiester ⇌ H(+) + sn-glycerol 3-phosphate(2-) + a primary alcohol | intracellular | 3.1.4.46 | MetaCyc_GHCU_1605_MONOMER or MetaCyc_GHCU_3214_MONOMER | -
MNXR56440_i: phosphate-monoester phosphohydrolase | a primary alcohol + phosphate ⇌ phosphate monoester (0) + H2O | intracellular | 3.1.3.1, 3.1.3.2 | MetaCyc_GHCU_1769_MONOMER or MetaCyc_GHCU_2509_MONOMER | -
MNXR37148_i | halide + a primary alcohol ⇌ 1-haloalkanes + H2O | intracellular | 3.8.1.5 | MetaCyc_GHCU_2033_MONOMER | -
MNXR62107_i | H2O + NAD(+) + a primary alcohol ⇌ H(+) + NADH(2-) + alkyl hydroperoxide | intracellular | 1.8.1.- | MetaCyc_GHCU_2485_MONOMER or MetaCyc_GHCU_2486_MONOMER | -
MNXR63926_i | thioredoxin + alkyl hydroperoxide ⇌ thioredoxin disulfide + H2O + a primary alcohol | intracellular | 1.11.1.15 | MetaCyc_GHCU_2473_MONOMER | -
MNXR15807_i: O3-acetyl-L-serine:thiosulfate 2-amino-2-carboxyethyltransferase (reducing, L-cysteine-forming) | H(+) + thioredoxin + trioxidosulfanidosulfate(1-) + O-acetyl-L-serine zwitterion ⇌ thioredoxin disulfide + acetate + L-cysteine zwitterion + HSO(3)(-) | intracellular | 2.5.1.47, 2.5.1.49, 4.2.99.8 | Rta_31490 or Rta_14560 | -